One subsystem of Lactobacillus salivarius strain AH43348 (Tjmoutinho/Lactobacillus), a genome-scale metabolic model of Ligilactobacillus salivarius: 7 reactions and 4 genes.
The model file names no subsystems; reactions are grouped by the subsystem or pathway that their identifiers have in BiGG, VMH, KEGG or MetaCyc, so a group may be only a fragment of its pathway.

1. N6-Acetyl-LL-2,6-diaminoheptanedioate amidohydrolase, EC 3.5.1.47
   H2O + N-acetyl-LL-2,6-diaminopimelate <=> Acetate + LL-2,6-Diaminopimelate  (cytosol)
   Genes: 1624__SBML_DOTDSBML_DOT__peg_._123

2. LL-2,6-Diaminoheptanedioate 2-epimerase, EC 5.1.1.7
   LL-2,6-Diaminopimelate <=> meso-2,6-Diaminopimelate  (cytosol)
   Genes: 1624__SBML_DOTDSBML_DOT__peg_._535

3. meso-2,6-diaminoheptanedioate carboxy-lyase (L-lysine-forming), EC 4.1.1.20
   H+ + meso-2,6-Diaminopimelate <=> CO2 + L-Lysine  (cytosol)
   Genes: 1624__SBML_DOTDSBML_DOT__peg_._681

4. UDP-N-acetylmuramoyl-L-alanyl-D-glutamate:(L)-meso-2,6-diaminoheptanedioate gamma-ligase (ADP-forming), EC 6.3.2.13
   ATP + meso-2,6-Diaminopimelate + UDP-N-acetylmuramoyl-L-alanyl-D-glutamate => ADP + Phosphate + H+ + UDP-N-acetylmuramoyl-L-alanyl-D-gamma-glutamyl-meso-2-6-diaminopimelate  (cytosol)

5. UDP-N-acetylmuramoyl-L-alanyl-D-glutamyl-meso-2,6-diaminoheptanedioate:D-alanyl-D-alanine ligase(ADP-forming), EC 6.3.2.10, 6.3.2.15
   ATP + Ala-Ala + UDP-N-acetylmuramoyl-L-alanyl-D-gamma-glutamyl-meso-2-6-diaminopimelate => ADP + Phosphate + H+ + UDP-N-acetylmuramoyl-L-alanyl-D-glutamyl-6-carboxy-L-lysyl-D-alanyl- D-alanine  (cytosol)

6. rxn03012, EC 3.5.99.-
   L-2-Amino-6-oxopimelate => H2O + H+ + tetrahydrodipicolinate  (cytosol)

7. Acetyl-CoA:L-2,3,4,5-tetrahydrodipicolinate N2-acetyltransferase, EC 2.3.1.89
   H2O + Acetyl-CoA + tetrahydrodipicolinate <=> CoA + L-2-Acetamido-6-oxopimelate  (cytosol)
   Genes: 1624__SBML_DOTDSBML_DOT__peg_._122

Genes: 1624__SBML_DOTDSBML_DOT__peg_._122, 1624__SBML_DOTDSBML_DOT__peg_._535, 1624__SBML_DOTDSBML_DOT__peg_._123, 1624__SBML_DOTDSBML_DOT__peg_._681

Subsystem: Lysine biosynthesis